One subsystem of Klebsiella_oxytoca_Metacyc (JunGeng/Microbiota-D3), a genome-scale metabolic model of Klebsiella oxytoca: 6 reactions and 16 genes.

1. 1,3-propanediol dehydrogenase
   1,3-propanediol + NADP+ ⇌ 3-hydroxypropionaldehyde + NADPH + H+  (system)
   Genes: WP_032692877.1

2. glucokinase;alpha-D-glucopyranose 6-kinase;ATP:D-glucose 6-phosphotransferase;hexokinase, EC 2.7.1.1, 2.7.1.2
   ATP + D-Glucose → ADP + D-glucose-6-phosphate + H+  (system)
   Genes: WP_004852938.1 or WP_009654343.1 or WP_014229533.1 or WP_025106389.1 or WP_047723136.1

3. phosphohexose isomerase;phosphoglucose isomerase;glucose-6-phosphate isomerase;Glucose-6-phosphate isomerase;glucose 6-phosphate isomerase, EC 5.3.1.9
   D-glucose-6-phosphate ⇌ beta-D-fructofuranose 6-phosphate  (system)
   Genes: WP_047722736.1

4. 6-phosphofructokinase;6-phosphofructose kinase, EC 2.7.1.11
   ATP + beta-D-fructofuranose 6-phosphate → ADP + beta-D-fructose 1,6-bisphosphate + H+  (system)
   Genes: WP_004127238.1 or WP_004855882.1 or WP_032694070.1

5. fructose-bisphosphate aldolase;fructose-1,6-bisphosphate aldolase;D-fructose-1,6-bisphosphate D-glyceraldehyde-3-phosphate-lyase (glycerone-phosphate-forming);fructose bisphosphate aldolase;D-fructose 1,6-bisphosphate aldolase, EC 4.1.2.13
   beta-D-fructose 1,6-bisphosphate ⇌ glycerone phosphate + D-glyceraldehyde 3-phosphate  (system)
   Genes: WP_004851066.1 or WP_004852587.1 or WP_009654956.1

6. transport of D-glucose
   →
   Genes: WP_004854145.1 or WP_014229776.1 or WP_014837228.1

Genes: WP_032692877.1, WP_004852938.1, WP_009654343.1, WP_014229533.1, WP_025106389.1, WP_047723136.1, WP_004851066.1, WP_004852587.1, WP_009654956.1, WP_004127238.1, WP_004855882.1, WP_032694070.1, WP_004854145.1, WP_014229776.1, WP_014837228.1, WP_047722736.1

Subsystem: 1,3-propanediol biosynthesis (engineered)